Pathway: Ubiquinone and other terpenoid-quinone biosynthesis - Xanthomonas citri pv. citri MN12
KEGG pathway xcm00130
Organism: Xanthomonas citri pv. citri MN12 (Prokaryotes > Bacteria > other Gammaproteobacteria > Xanthomonas)
The steps and any description are KEGG's general ones. This genome's genes are matched to them by orthology.
Class: Metabolism > Metabolism of cofactors and vitamins

Ubiquinone (UQ), also called coenzyme Q, and plastoquinone (PQ) are electron carriers in oxidative phosphorylation and photosynthesis, respectively. The quinoid nucleus of ubiquinone is derived from the shikimate pathway; 4-hydroxybenzoate is directly formed from chorismate in bacteria, while it can be formed from either chorismate or tyrosine in yeast. The following biosynthesis of terpenoid moiety involves reactions of prenylation, decarboxylation, and three hydroxylations alternating with three methylations. The order of these reactions are somewhat different between bacteria and yeast. Phylloquinone (vitamin K1), menaquinone (vitamin K2), and tocopherol (vitamin E) are fat-soluble vitamins. Phylloquinone is a compound present in all photosynthetic plants serving as a cofactor for photosystem I-mediated electron transport. Menaquinone is an obligatory component of the electron-transfer pathway in bacteria.

Ubiquinone biosynthesis, prokaryotes, chorismate (+ polyprenyl-PP) => ubiquinol (module M00117, partly present):
1. Chorismate <=> 4-Hydroxybenzoate. 4-Hydroxybenzoate + Pyruvate <=> Chorismate (R01302, EC 4.1.3.40). Catalysed by chorismate lyase / 3-hydroxybenzoate synthase: J164_04232.
2. 4-Hydroxybenzoate + all-trans-Polyprenyl diphosphate => 4-Hydroxy-3-polyprenylbenzoate. all-trans-Polyprenyl diphosphate + 4-Hydroxybenzoate <=> 4-Hydroxy-3-polyprenylbenzoate + Diphosphate (R05000, EC 2.5.1.39). Catalysed by 4-hydroxybenzoate polyprenyltransferase: J164_00508.
3. 4-Hydroxy-3-polyprenylbenzoate => 2-Polyprenylphenol. Reaction R04985. No gene is listed for this step.
4. 2-Polyprenylphenol => 2-Polyprenyl-6-hydroxyphenol. Reaction R08768. No gene is listed for this step.
5. 2-Polyprenyl-6-hydroxyphenol => 2-Polyprenyl-6-methoxyphenol. 2-Polyprenyl-6-hydroxyphenol + S-Adenosyl-L-methionine <=> 2-Polyprenyl-6-methoxyphenol + S-Adenosyl-L-homocysteine (R08769, EC 2.1.1.222). Catalysed by 2-polyprenyl-6-hydroxyphenyl methylase / 3-demethylubiquinone-9 3-methyltransferase: J164_02535.
6. 2-Polyprenyl-6-methoxyphenol => 2-Methoxy-6-all-trans-polyprenyl-1,4-benzoquinol. 2-Polyprenyl-6-methoxyphenol + Oxygen <=> 2-Methoxy-6-all-trans-polyprenyl-1,4-benzoquinol + H2O (R12658, EC 1.14.13.-). Catalysed by 2-octaprenyl-6-methoxyphenol hydroxylase: J164_00995.
7. 2-Methoxy-6-all-trans-polyprenyl-1,4-benzoquinol => 5-Methoxy-2-methyl-3-(all-trans-polyprenyl)benzene-1,4-diol. S-Adenosyl-L-methionine + 2-Methoxy-6-all-trans-polyprenyl-1,4-benzoquinol <=> S-Adenosyl-L-homocysteine + 5-Methoxy-2-methyl-3-(all-trans-polyprenyl)benzene-1,4-diol (R09737, EC 2.1.1.201). Catalysed by demethylmenaquinone methyltransferase / 2-methoxy-6-polyprenyl-1,4-benzoquinol methylase: J164_00760.
8. 5-Methoxy-2-methyl-3-(all-trans-polyprenyl)benzene-1,4-diol => 3-Demethylubiquinol. 5-Methoxy-2-methyl-3-(all-trans-polyprenyl)benzene-1,4-diol + Reduced acceptor + Oxygen <=> 3-Demethylubiquinol + Acceptor + H2O (R12067, EC 1.14.99.60). Catalysed by 3-demethoxyubiquinol 3-hydroxylase: J164_00996; 3-demethoxyubiquinol 3-hydroxylase: J164_00605.
9. 3-Demethylubiquinol => Ubiquinol. S-Adenosyl-L-methionine + 3-Demethylubiquinol <=> S-Adenosyl-L-homocysteine + Ubiquinol (R12657, EC 2.1.1.64). Catalysed by 2-polyprenyl-6-hydroxyphenyl methylase / 3-demethylubiquinone-9 3-methyltransferase: J164_02535.

Further reactions:
* 1,4-Dihydroxy-2-naphthoyl-CoA => 1,4-Dihydroxy-2-naphthoate. 1,4-Dihydroxy-2-naphthoyl-CoA + H2O <=> 1,4-Dihydroxy-2-naphthoate + CoA (R07262, EC 3.1.2.28). Catalysed by 1,4-dihydroxy-2-naphthoyl-CoA hydrolase: J164_00309.
* Demethylmenaquinol => Menaquinol. Demethylmenaquinol + S-Adenosyl-L-methionine <=> Menaquinol + S-Adenosyl-L-homocysteine (R09736, EC 2.1.1.163). Catalysed by demethylmenaquinone methyltransferase / 2-methoxy-6-polyprenyl-1,4-benzoquinol methylase: J164_00760.
* Phylloquinone => Phylloquinol. Phylloquinone + NADH + H+ <=> Phylloquinol + NAD+ (R03816, EC 1.6.5.2). Catalysed by NAD(P)H dehydrogenase (quinone): J164_00200, J164_02380; NAD(P)H dehydrogenase (quinone): J164_01058, J164_03866; NAD(P)H dehydrogenase (quinone): J164_00454.
* Links 2-Polyprenyl-3-methyl-6-methoxy-1,4-benzoquinone and 2-Polyprenyl-3-methyl-5-hydroxy-6-methoxy-1,4-benzoquinone. 2-Polyprenyl-3-methyl-6-methoxy-1,4-benzoquinone + Reduced acceptor + Oxygen <=> 2-Polyprenyl-3-methyl-5-hydroxy-6-methoxy-1,4-benzoquinone + Acceptor + H2O (R08775, EC 1.14.13.-). Catalysed by 3-demethoxyubiquinol 3-hydroxylase: J164_00996; 3-demethoxyubiquinol 3-hydroxylase: J164_00605.
* Menaquinone => Menaquinol. Menaquinone + H+ + NADH <=> Menaquinol + NAD+ (R02964, EC 1.6.5.2). Catalysed by NAD(P)H dehydrogenase (quinone): J164_00200, J164_02380; NAD(P)H dehydrogenase (quinone): J164_01058, J164_03866; NAD(P)H dehydrogenase (quinone): J164_00454.
* 3-(4-Hydroxyphenyl)pyruvate => Homogentisate. 3-(4-Hydroxyphenyl)pyruvate + Oxygen <=> Homogentisate + CO2 (R02521, EC 1.13.11.27). Catalysed by 4-hydroxyphenylpyruvate dioxygenase: J164_00572.
* 2-Polyprenyl-6-methoxyphenol + Oxygen <=> 2-Polyprenyl-6-methoxy-1,4-benzoquinone + H2O (R08773, EC 1.14.13.-). Catalysed by 2-octaprenyl-6-methoxyphenol hydroxylase: J164_00995.
* 2-Polyprenyl-6-methoxy-1,4-benzoquinone + S-Adenosyl-L-methionine <=> 2-Polyprenyl-3-methyl-6-methoxy-1,4-benzoquinone + S-Adenosyl-L-homocysteine (R08774). Catalysed by demethylmenaquinone methyltransferase / 2-methoxy-6-polyprenyl-1,4-benzoquinol methylase: J164_00760.
